One subsystem of SRR9206397.asm1 (Gibbons-Lab/2021_microbiome_course_data), a genome-scale metabolic model of an organism or community that the file does not name: 3 reactions and 4 genes.
The model file names no subsystems; reactions are grouped by the subsystem or pathway that their identifiers have in BiGG, VMH, KEGG or MetaCyc, so a group may be only a fragment of its pathway.

- Oxidized ferredoxin + Hydrogen => Reduced ferredoxin + 2 H+ in the cytosol. FNRR3, encoded by k141_115_27 or k141_28_29.
- 4.5 H+ [cytosol] + NADH [cytosol] + Ubiquinone-8 [cytosol] => 3.5 H+ [extracellular space] + NAD+ [cytosol] + Ubiquinol-8 [cytosol]. NADH dehydrogenase (ubiquinone-8 & 3.5 protons) (EC 1.6.5.3), encoded by k141_115_26 and k141_115_27 and k141_115_28. MetaNetX MNXR101873.
- H+ + NADPH + Succinyl-CoA <=> CoA + NADP+ + Succinic semialdehyde in the cytosol. Succinyl-coA reductase (NADPH) (EC 1.2.1.76), no gene assigned. Rhea 26450, 26451; KEGG R09280; MetaNetX MNXR104542.

Genes: k141_115_27, k141_28_29, k141_115_26, k141_115_28

Subsystem: Oxidoreduction of electron transfer metabolites